Fatty acid activation in Saccharomyces cerevisiae S288C
Subsystem of Results_151006_Aerobic_0.25_iMM904_NADcorrected_1127_FTHFLm_g_m_n_c (tlawrence3/Tasmanian-Devil), a genome-scale metabolic model of Saccharomyces cerevisiae S288C. It holds 4 reactions and 3 genes.
The model file names no subsystems; reactions are grouped by the subsystem or pathway that their identifiers have in BiGG, VMH, KEGG or MetaCyc, so a group may be only a fragment of its pathway.

reaction | equation | compartment | EC | gene rule | PMID
Fatty acid  CoA ligase  hexadecanoate | Coenzyme_A + Hexadecanoate n C160 <=> Palmitoyl CoA n C160CoA | cytosol | 6.2.1.3 | FAA1 or FAA3 or FAA4 | -
Fatty acid  CoA ligase  hexadecenoate | Coenzyme_A + Hexadecenoate n C161 <=> Hexadecenoyl CoA n C161CoA | cytosol | - | FAA1 or FAA3 or FAA4 | -
Fatty acid  CoA ligase  octadecanoate | Coenzyme_A + octadecanoate n C180 <=> Stearoyl CoA n C180CoA | cytosol | 6.2.1.3 | FAA1 or FAA3 or FAA4 | -
Fatty acid  CoA ligase  octadecenoate | Coenzyme_A + octadecenoate n C181 <=> Octadecenoyl CoA n C181CoA | cytosol | - | FAA1 or FAA3 or FAA4 | -